One subsystem of KBase model GCF_002222635.1, a genome-scale metabolic model of Pseudosulfitobacter pseudonitzschiae: 52 reactions and 93 genes.
The model file names no subsystems; reactions are grouped by the subsystem or pathway that their identifiers have in BiGG, VMH, KEGG or MetaCyc, so a group may be only a fragment of its pathway.

reaction | equation | compartment | EC | gene rule | PMID
Transport of dicarboxylates, extracellular | H+ [extracellular space] + Fumarate [extracellular space] <=> H+ [cytosol] + Fumarate [cytosol] | several | 2.A.56.-.- | SULPSESMR1_RS04995 and SULPSESMR1_RS05760 and SULPSESMR1_RS23535 and SULPSESMR1_RS17890 and SULPSESMR1_RS03500 and SULPSESMR1_RS06175 and SULPSESMR1_RS18950 and SULPSESMR1_RS20545 and SULPSESMR1_RS21240 and SULPSESMR1_RS00140 and SULPSESMR1_RS02725 and SULPSESMR1_RS19020 and SULPSESMR1_RS17565 and SULPSESMR1_RS18285 and SULPSESMR1_RS20190 and SULPSESMR1_RS17610 | -
Transport of succinate, extracellular | Succinate [extracellular space] + H+ [extracellular space] <=> Succinate [cytosol] + H+ [cytosol] | several | 2.A.56.-.- | SULPSESMR1_RS04995 and SULPSESMR1_RS05760 and SULPSESMR1_RS23535 and SULPSESMR1_RS06175 and SULPSESMR1_RS03500 and SULPSESMR1_RS17890 and SULPSESMR1_RS18950 and SULPSESMR1_RS20545 and SULPSESMR1_RS00140 and SULPSESMR1_RS21240 and SULPSESMR1_RS19020 and SULPSESMR1_RS02725 and SULPSESMR1_RS17565 and SULPSESMR1_RS18285 and SULPSESMR1_RS20190 and SULPSESMR1_RS17610 | -
Lead (Pb+2) ABC transporter | H2O [cytosol] + ATP [cytosol] + Pb [cytosol] => ADP [cytosol] + Phosphate [cytosol] + H+ [cytosol] + Pb [extracellular space] | several | - | SULPSESMR1_RS02245 and SULPSESMR1_RS03630 | -
oligopeptide-transporting ATPase | H2O [cytosol] + ATP [cytosol] + L-alanylglycine [extracellular space] => ADP [cytosol] + Phosphate [cytosol] + H+ [cytosol] + L-alanylglycine [cytosol] | several | 3.6.3.23, 3.A.1.5.- | (SULPSESMR1_RS02510 and SULPSESMR1_RS18660 and SULPSESMR1_RS11170 and SULPSESMR1_RS19215 and SULPSESMR1_RS18065 and SULPSESMR1_RS10415 and SULPSESMR1_RS18540 and SULPSESMR1_RS20920 and SULPSESMR1_RS21365) or (SULPSESMR1_RS09395 and SULPSESMR1_RS12425 and SULPSESMR1_RS10405) or (SULPSESMR1_RS00715 and SULPSESMR1_RS20915 and SULPSESMR1_RS18655 and SULPSESMR1_RS18070 and SULPSESMR1_RS02515 and SULPSESMR1_RS21745 and SULPSESMR1_RS21360 and SULPSESMR1_RS10410 and SULPSESMR1_RS11165) or (SULPSESMR1_RS02530 and SULPSESMR1_RS21345 and SULPSESMR1_RS00700 and SULPSESMR1_RS18640 and SULPSESMR1_RS20900 and SULPSESMR1_RS18345 and SULPSESMR1_RS19620) or (SULPSESMR1_RS21730 and SULPSESMR1_RS18085 and SULPSESMR1_RS18520 and SULPSESMR1_RS12415 and SULPSESMR1_RS10395 and SULPSESMR1_RS07320) | -
Dipeptide transport via ABC system (ala-thr) | H2O [cytosol] + ATP [cytosol] + ala-L-Thr-L [extracellular space] => ADP [cytosol] + Phosphate [cytosol] + H+ [cytosol] + ala-L-Thr-L [cytosol] | several | 3.A.1.5.- | (SULPSESMR1_RS02510 and SULPSESMR1_RS18660 and SULPSESMR1_RS11170 and SULPSESMR1_RS19215 and SULPSESMR1_RS18065 and SULPSESMR1_RS10415 and SULPSESMR1_RS18540 and SULPSESMR1_RS20920 and SULPSESMR1_RS21365) or (SULPSESMR1_RS09395 and SULPSESMR1_RS12425 and SULPSESMR1_RS10405) or (SULPSESMR1_RS10410 and SULPSESMR1_RS00715 and SULPSESMR1_RS18655 and SULPSESMR1_RS18070 and SULPSESMR1_RS02515 and SULPSESMR1_RS21745 and SULPSESMR1_RS21360 and SULPSESMR1_RS20915 and SULPSESMR1_RS11165) or (SULPSESMR1_RS02530 and SULPSESMR1_RS21345 and SULPSESMR1_RS00700 and SULPSESMR1_RS18640 and SULPSESMR1_RS20900 and SULPSESMR1_RS18345 and SULPSESMR1_RS19620) or (SULPSESMR1_RS21730 and SULPSESMR1_RS18085 and SULPSESMR1_RS18520 and SULPSESMR1_RS12415 and SULPSESMR1_RS10395 and SULPSESMR1_RS07320) | -
phosphate ABC transporter permease protein | PPi [cytosol] + H+ [cytosol] => PPi [extracellular space] + H+ [extracellular space] | several | - | SULPSESMR1_RS12925 | -
Dipeptide transport via ABC system (ala-glu) | H2O [cytosol] + ATP [cytosol] + ala-L-glu-L [extracellular space] => ADP [cytosol] + Phosphate [cytosol] + H+ [cytosol] + ala-L-glu-L [cytosol] | several | 3.A.1.5.- | (SULPSESMR1_RS02510 and SULPSESMR1_RS18660 and SULPSESMR1_RS11170 and SULPSESMR1_RS19215 and SULPSESMR1_RS18065 and SULPSESMR1_RS10415 and SULPSESMR1_RS18540 and SULPSESMR1_RS20920 and SULPSESMR1_RS21365) or (SULPSESMR1_RS10405 and SULPSESMR1_RS12425 and SULPSESMR1_RS09395) or (SULPSESMR1_RS00715 and SULPSESMR1_RS20915 and SULPSESMR1_RS18655 and SULPSESMR1_RS18070 and SULPSESMR1_RS02515 and SULPSESMR1_RS21745 and SULPSESMR1_RS21360 and SULPSESMR1_RS10410 and SULPSESMR1_RS11165) or (SULPSESMR1_RS02530 and SULPSESMR1_RS21345 and SULPSESMR1_RS00700 and SULPSESMR1_RS18640 and SULPSESMR1_RS20900 and SULPSESMR1_RS18345 and SULPSESMR1_RS19620) or (SULPSESMR1_RS21730 and SULPSESMR1_RS12415 and SULPSESMR1_RS18085 and SULPSESMR1_RS18520 and SULPSESMR1_RS10395 and SULPSESMR1_RS07320) | -
oligopeptide-transporting ATPase | H2O [cytosol] + ATP [cytosol] + Cys-Gly [extracellular space] => ADP [cytosol] + Phosphate [cytosol] + H+ [cytosol] + Cys-Gly [cytosol] | several | 3.6.3.23, 3.A.1.5.- | (SULPSESMR1_RS02510 and SULPSESMR1_RS18660 and SULPSESMR1_RS11170 and SULPSESMR1_RS19215 and SULPSESMR1_RS18065 and SULPSESMR1_RS10415 and SULPSESMR1_RS18540 and SULPSESMR1_RS20920 and SULPSESMR1_RS21365) or (SULPSESMR1_RS10405 and SULPSESMR1_RS12425 and SULPSESMR1_RS09395) or (SULPSESMR1_RS00715 and SULPSESMR1_RS20915 and SULPSESMR1_RS18655 and SULPSESMR1_RS18070 and SULPSESMR1_RS02515 and SULPSESMR1_RS21745 and SULPSESMR1_RS21360 and SULPSESMR1_RS10410 and SULPSESMR1_RS11165) or (SULPSESMR1_RS02530 and SULPSESMR1_RS21345 and SULPSESMR1_RS00700 and SULPSESMR1_RS18640 and SULPSESMR1_RS20900 and SULPSESMR1_RS18345 and SULPSESMR1_RS19620) or (SULPSESMR1_RS21730 and SULPSESMR1_RS12415 and SULPSESMR1_RS18085 and SULPSESMR1_RS18520 and SULPSESMR1_RS07320 and SULPSESMR1_RS10395) | -
Ammonia transport via diffusion | NH3 [extracellular space] <=> NH3 [cytosol] | several | - | SULPSESMR1_RS08120 and SULPSESMR1_RS16950 | -
oligopeptide-transporting ATPase | H2O [cytosol] + ATP [cytosol] + Gly-Met [extracellular space] => ADP [cytosol] + Phosphate [cytosol] + H+ [cytosol] + Gly-Met [cytosol] | several | 3.6.3.23, 3.A.1.5.- | (SULPSESMR1_RS02510 and SULPSESMR1_RS18660 and SULPSESMR1_RS11170 and SULPSESMR1_RS19215 and SULPSESMR1_RS18065 and SULPSESMR1_RS10415 and SULPSESMR1_RS18540 and SULPSESMR1_RS20920 and SULPSESMR1_RS21365) or (SULPSESMR1_RS10405 and SULPSESMR1_RS12425 and SULPSESMR1_RS09395) or (SULPSESMR1_RS10410 and SULPSESMR1_RS00715 and SULPSESMR1_RS18655 and SULPSESMR1_RS18070 and SULPSESMR1_RS02515 and SULPSESMR1_RS21745 and SULPSESMR1_RS21360 and SULPSESMR1_RS20915 and SULPSESMR1_RS11165) or (SULPSESMR1_RS02530 and SULPSESMR1_RS21345 and SULPSESMR1_RS00700 and SULPSESMR1_RS18640 and SULPSESMR1_RS20900 and SULPSESMR1_RS18345 and SULPSESMR1_RS19620) or (SULPSESMR1_RS21730 and SULPSESMR1_RS12415 and SULPSESMR1_RS18085 and SULPSESMR1_RS18520 and SULPSESMR1_RS10395 and SULPSESMR1_RS07320) | -
cytochrome oxidase bo3 (ubiquinol-8: 2.5 protons) | 0.5 O2 [cytosol] + 2.5 H+ [cytosol] + Ubiquinol-8 [cytosol] => H2O [cytosol] + 2.5 H+ [extracellular space] + Ubiquinone-8 [cytosol] | several | - | (SULPSESMR1_RS04495 and SULPSESMR1_RS04500) or SULPSESMR1_RS01985 or (SULPSESMR1_RS14870 and SULPSESMR1_RS14875) | -
oligopeptide-transporting ATPase | H2O [cytosol] + ATP [cytosol] + ala-L-asp-L [extracellular space] => ADP [cytosol] + Phosphate [cytosol] + H+ [cytosol] + ala-L-asp-L [cytosol] | several | 3.6.3.23, 3.A.1.5.- | (SULPSESMR1_RS02510 and SULPSESMR1_RS18660 and SULPSESMR1_RS11170 and SULPSESMR1_RS19215 and SULPSESMR1_RS18065 and SULPSESMR1_RS10415 and SULPSESMR1_RS18540 and SULPSESMR1_RS20920 and SULPSESMR1_RS21365) or (SULPSESMR1_RS09395 and SULPSESMR1_RS12425 and SULPSESMR1_RS10405) or (SULPSESMR1_RS00715 and SULPSESMR1_RS20915 and SULPSESMR1_RS18655 and SULPSESMR1_RS18070 and SULPSESMR1_RS02515 and SULPSESMR1_RS21745 and SULPSESMR1_RS21360 and SULPSESMR1_RS10410 and SULPSESMR1_RS11165) or (SULPSESMR1_RS02530 and SULPSESMR1_RS21345 and SULPSESMR1_RS00700 and SULPSESMR1_RS18640 and SULPSESMR1_RS20900 and SULPSESMR1_RS18345 and SULPSESMR1_RS19620) or (SULPSESMR1_RS21730 and SULPSESMR1_RS18085 and SULPSESMR1_RS18520 and SULPSESMR1_RS12415 and SULPSESMR1_RS10395 and SULPSESMR1_RS07320) | -
Gly-Phe ABC transporters | H2O [cytosol] + ATP [cytosol] + Gly-Phe [extracellular space] => ADP [cytosol] + Phosphate [cytosol] + H+ [cytosol] + Gly-Phe [cytosol] | several | 3.A.1.5.- | (SULPSESMR1_RS02510 and SULPSESMR1_RS18660 and SULPSESMR1_RS11170 and SULPSESMR1_RS19215 and SULPSESMR1_RS18065 and SULPSESMR1_RS10415 and SULPSESMR1_RS18540 and SULPSESMR1_RS20920 and SULPSESMR1_RS21365) or (SULPSESMR1_RS09395 and SULPSESMR1_RS12425 and SULPSESMR1_RS10405) or (SULPSESMR1_RS10410 and SULPSESMR1_RS00715 and SULPSESMR1_RS18655 and SULPSESMR1_RS18070 and SULPSESMR1_RS02515 and SULPSESMR1_RS21745 and SULPSESMR1_RS21360 and SULPSESMR1_RS20915 and SULPSESMR1_RS11165) or (SULPSESMR1_RS02530 and SULPSESMR1_RS21345 and SULPSESMR1_RS00700 and SULPSESMR1_RS18640 and SULPSESMR1_RS20900 and SULPSESMR1_RS18345 and SULPSESMR1_RS19620) or (SULPSESMR1_RS21730 and SULPSESMR1_RS18085 and SULPSESMR1_RS18520 and SULPSESMR1_RS12415 and SULPSESMR1_RS10395 and SULPSESMR1_RS07320) | -
L-alanine transport in via proton symport | L-Alanine [extracellular space] + H+ [extracellular space] <=> L-Alanine [cytosol] + H+ [cytosol] | several | - | SULPSESMR1_RS14465 | -
Gly-Cys ABC transporters | H2O [cytosol] + ATP [cytosol] + Gly-Cys [extracellular space] => ADP [cytosol] + Phosphate [cytosol] + H+ [cytosol] + Gly-Cys [cytosol] | several | 3.A.1.5.- | (SULPSESMR1_RS02510 and SULPSESMR1_RS18660 and SULPSESMR1_RS11170 and SULPSESMR1_RS19215 and SULPSESMR1_RS18065 and SULPSESMR1_RS10415 and SULPSESMR1_RS18540 and SULPSESMR1_RS20920 and SULPSESMR1_RS21365) or (SULPSESMR1_RS09395 and SULPSESMR1_RS12425 and SULPSESMR1_RS10405) or (SULPSESMR1_RS00715 and SULPSESMR1_RS20915 and SULPSESMR1_RS18655 and SULPSESMR1_RS18070 and SULPSESMR1_RS02515 and SULPSESMR1_RS21745 and SULPSESMR1_RS21360 and SULPSESMR1_RS10410 and SULPSESMR1_RS11165) or (SULPSESMR1_RS02530 and SULPSESMR1_RS21345 and SULPSESMR1_RS00700 and SULPSESMR1_RS18640 and SULPSESMR1_RS20900 and SULPSESMR1_RS18345 and SULPSESMR1_RS19620) or (SULPSESMR1_RS21730 and SULPSESMR1_RS18085 and SULPSESMR1_RS18520 and SULPSESMR1_RS12415 and SULPSESMR1_RS10395 and SULPSESMR1_RS07320) | -
oligopeptide-transporting ATPase | H2O [cytosol] + ATP [cytosol] + Gly-Gln [extracellular space] => ADP [cytosol] + Phosphate [cytosol] + H+ [cytosol] + Gly-Gln [cytosol] | several | 3.6.3.23, 3.A.1.5.- | (SULPSESMR1_RS02510 and SULPSESMR1_RS18660 and SULPSESMR1_RS11170 and SULPSESMR1_RS19215 and SULPSESMR1_RS18065 and SULPSESMR1_RS10415 and SULPSESMR1_RS18540 and SULPSESMR1_RS20920 and SULPSESMR1_RS21365) or (SULPSESMR1_RS12425 and SULPSESMR1_RS10405 and SULPSESMR1_RS09395) or (SULPSESMR1_RS10410 and SULPSESMR1_RS00715 and SULPSESMR1_RS18655 and SULPSESMR1_RS18070 and SULPSESMR1_RS02515 and SULPSESMR1_RS21745 and SULPSESMR1_RS21360 and SULPSESMR1_RS20915 and SULPSESMR1_RS11165) or (SULPSESMR1_RS02530 and SULPSESMR1_RS21345 and SULPSESMR1_RS00700 and SULPSESMR1_RS18640 and SULPSESMR1_RS20900 and SULPSESMR1_RS18345 and SULPSESMR1_RS19620) or (SULPSESMR1_RS21730 and SULPSESMR1_RS12415 and SULPSESMR1_RS18085 and SULPSESMR1_RS18520 and SULPSESMR1_RS07320 and SULPSESMR1_RS10395) | -
allantoin transport in via proton symport | H+ [extracellular space] + Allantoin [extracellular space] <=> H+ [cytosol] + Allantoin [cytosol] | several | - | SULPSESMR1_RS10965 | -
iron (III) dicitrate transport via ABC system | H2O [cytosol] + ATP [cytosol] + 2 Citrate [extracellular space] + fe3 [extracellular space] => ADP [cytosol] + Phosphate [cytosol] + H+ [cytosol] + 2 Citrate [cytosol] + fe3 [cytosol] | several | - | SULPSESMR1_RS21945 | -
ATP phosphohydrolase (vitamin B12-importing) | H2O [cytosol] + ATP [cytosol] + Vitamin B12r [extracellular space] => ADP [cytosol] + Phosphate [cytosol] + H+ [cytosol] + Vitamin B12r [cytosol] | several | 3.6.3.33 | SULPSESMR1_RS04885 and SULPSESMR1_RS04875 and SULPSESMR1_RS04880 | -
D-alanine transport via proton symport | H+ [extracellular space] + D-Alanine [extracellular space] <=> H+ [cytosol] + D-Alanine [cytosol] | several | 2.A.3.1.- | SULPSESMR1_RS14465 | -
cytosine transport in via proton symport | H+ [extracellular space] + Cytosine [extracellular space] <=> H+ [cytosol] + Cytosine [cytosol] | several | - | SULPSESMR1_RS10965 | -
Thiamine transporter | H+ [extracellular space] + Thiamin [extracellular space] <=> H+ [cytosol] + Thiamin [cytosol] | several | - | SULPSESMR1_RS10965 | -
monosaccharide-transporting ATPase | H2O [cytosol] + ATP [cytosol] + Thyminose [extracellular space] => ADP [cytosol] + Phosphate [cytosol] + H+ [cytosol] + Thyminose [cytosol] | several | 3.6.3.17 | SULPSESMR1_RS17535 and SULPSESMR1_RS03750 and SULPSESMR1_RS17525 and SULPSESMR1_RS09720 and SULPSESMR1_RS09725 and SULPSESMR1_RS17530 and SULPSESMR1_RS03745 | -
Inorganic phosphate transporter | Phosphate [cytosol] + H+ [cytosol] => Phosphate [extracellular space] + H+ [extracellular space] | several | 2.A.20.-.- | SULPSESMR1_RS12925 | -
ZN2t4 | Zn2+ [cytosol] + H+ [extracellular space] + K+ [extracellular space] <=> Zn2+ [extracellular space] + H+ [cytosol] + K+ [cytosol] | several | - | SULPSESMR1_RS02180 | -
Gly-Try ABC transporters | H2O [cytosol] + ATP [cytosol] + Gly-Tyr [extracellular space] => ADP [cytosol] + Phosphate [cytosol] + H+ [cytosol] + Gly-Tyr [cytosol] | several | 3.A.1.5.- | (SULPSESMR1_RS02510 and SULPSESMR1_RS18660 and SULPSESMR1_RS11170 and SULPSESMR1_RS19215 and SULPSESMR1_RS18065 and SULPSESMR1_RS10415 and SULPSESMR1_RS18540 and SULPSESMR1_RS20920 and SULPSESMR1_RS21365) or (SULPSESMR1_RS12425 and SULPSESMR1_RS10405 and SULPSESMR1_RS09395) or (SULPSESMR1_RS00715 and SULPSESMR1_RS20915 and SULPSESMR1_RS18655 and SULPSESMR1_RS18070 and SULPSESMR1_RS02515 and SULPSESMR1_RS21745 and SULPSESMR1_RS21360 and SULPSESMR1_RS10410 and SULPSESMR1_RS11165) or (SULPSESMR1_RS02530 and SULPSESMR1_RS21345 and SULPSESMR1_RS00700 and SULPSESMR1_RS18640 and SULPSESMR1_RS20900 and SULPSESMR1_RS18345 and SULPSESMR1_RS19620) or (SULPSESMR1_RS21730 and SULPSESMR1_RS12415 and SULPSESMR1_RS18085 and SULPSESMR1_RS18520 and SULPSESMR1_RS10395 and SULPSESMR1_RS07320) | -
cobalt transport in/out via permease (no H+) | Co2+ [cytosol] <=> Co2+ [extracellular space] | several | - | SULPSESMR1_RS17065 | -
chlorideion transport out via diffusion | Cl- [cytosol] <=> Cl- [extracellular space] | several | - | SULPSESMR1_RS09535 | -
oligopeptide-transporting ATPase | H2O [cytosol] + ATP [cytosol] + Ala-Leu [extracellular space] => ADP [cytosol] + Phosphate [cytosol] + H+ [cytosol] + Ala-Leu [cytosol] | several | 3.6.3.23, 3.A.1.5.- | (SULPSESMR1_RS02510 and SULPSESMR1_RS18660 and SULPSESMR1_RS11170 and SULPSESMR1_RS19215 and SULPSESMR1_RS18065 and SULPSESMR1_RS10415 and SULPSESMR1_RS18540 and SULPSESMR1_RS20920 and SULPSESMR1_RS21365) or (SULPSESMR1_RS12425 and SULPSESMR1_RS10405 and SULPSESMR1_RS09395) or (SULPSESMR1_RS00715 and SULPSESMR1_RS20915 and SULPSESMR1_RS18655 and SULPSESMR1_RS18070 and SULPSESMR1_RS02515 and SULPSESMR1_RS21745 and SULPSESMR1_RS21360 and SULPSESMR1_RS10410 and SULPSESMR1_RS11165) or (SULPSESMR1_RS02530 and SULPSESMR1_RS21345 and SULPSESMR1_RS00700 and SULPSESMR1_RS18640 and SULPSESMR1_RS20900 and SULPSESMR1_RS18345 and SULPSESMR1_RS19620) or (SULPSESMR1_RS21730 and SULPSESMR1_RS12415 and SULPSESMR1_RS18085 and SULPSESMR1_RS18520 and SULPSESMR1_RS07320 and SULPSESMR1_RS10395) | -
cadminum transport out via antiport | H+ [extracellular space] + K+ [extracellular space] + Cd2+ [cytosol] <=> H+ [cytosol] + K+ [cytosol] + Cd2+ [extracellular space] | several | - | SULPSESMR1_RS02180 | -
oligopeptide-transporting ATPase | H2O [cytosol] + ATP [cytosol] + gly-asp-L [extracellular space] => ADP [cytosol] + Phosphate [cytosol] + H+ [cytosol] + gly-asp-L [cytosol] | several | 3.6.3.23 | (SULPSESMR1_RS02510 and SULPSESMR1_RS18660 and SULPSESMR1_RS11170 and SULPSESMR1_RS19215 and SULPSESMR1_RS18065 and SULPSESMR1_RS10415 and SULPSESMR1_RS18540 and SULPSESMR1_RS20920 and SULPSESMR1_RS21365) or (SULPSESMR1_RS09395 and SULPSESMR1_RS12425 and SULPSESMR1_RS10405) or (SULPSESMR1_RS00715 and SULPSESMR1_RS20915 and SULPSESMR1_RS18655 and SULPSESMR1_RS18070 and SULPSESMR1_RS02515 and SULPSESMR1_RS21745 and SULPSESMR1_RS21360 and SULPSESMR1_RS10410 and SULPSESMR1_RS11165) or (SULPSESMR1_RS02530 and SULPSESMR1_RS21345 and SULPSESMR1_RS00700 and SULPSESMR1_RS18640 and SULPSESMR1_RS20900 and SULPSESMR1_RS18345 and SULPSESMR1_RS19620) or (SULPSESMR1_RS21730 and SULPSESMR1_RS18085 and SULPSESMR1_RS18520 and SULPSESMR1_RS12415 and SULPSESMR1_RS10395 and SULPSESMR1_RS07320) | -
Dipeptide transport via ABC system (gly-pro-L) | H2O [cytosol] + ATP [cytosol] + gly-pro-L [extracellular space] => ADP [cytosol] + Phosphate [cytosol] + H+ [cytosol] + gly-pro-L [cytosol] | several | 3.A.1.5.- | (SULPSESMR1_RS02510 and SULPSESMR1_RS18660 and SULPSESMR1_RS11170 and SULPSESMR1_RS19215 and SULPSESMR1_RS18065 and SULPSESMR1_RS10415 and SULPSESMR1_RS18540 and SULPSESMR1_RS20920 and SULPSESMR1_RS21365) or (SULPSESMR1_RS10405 and SULPSESMR1_RS12425 and SULPSESMR1_RS09395) or (SULPSESMR1_RS10410 and SULPSESMR1_RS00715 and SULPSESMR1_RS18655 and SULPSESMR1_RS18070 and SULPSESMR1_RS02515 and SULPSESMR1_RS21745 and SULPSESMR1_RS21360 and SULPSESMR1_RS20915 and SULPSESMR1_RS11165) or (SULPSESMR1_RS02530 and SULPSESMR1_RS21345 and SULPSESMR1_RS00700 and SULPSESMR1_RS18640 and SULPSESMR1_RS20900 and SULPSESMR1_RS18345 and SULPSESMR1_RS19620) or (SULPSESMR1_RS21730 and SULPSESMR1_RS12415 and SULPSESMR1_RS18085 and SULPSESMR1_RS18520 and SULPSESMR1_RS07320 and SULPSESMR1_RS10395) | -
sulfate transport in via proton symport | Sulfate [extracellular space] + H+ [extracellular space] <=> Sulfate [cytosol] + H+ [cytosol] | several | 2.A.53.-.- | SULPSESMR1_RS07030 and SULPSESMR1_RS20455 | -
cytochrome-c oxidase (H+/e- = 2) | 0.5 O2 [cytosol] + 6 H+ [cytosol] + 2 Cytochrome c2+ [cytosol] <=> H2O [cytosol] + 4 H+ [extracellular space] + 2 Cytochrome c3+ [cytosol] | several | 1.9.3.1 | SULPSESMR1_RS04335 and SULPSESMR1_RS17560 and SULPSESMR1_RS00005 and SULPSESMR1_RS10710 and SULPSESMR1_RS10690 and SULPSESMR1_RS00010 | -
D-ribose transport out via ABC system | H2O [cytosol] + ATP [cytosol] + D-Ribose [cytosol] => ADP [cytosol] + Phosphate [cytosol] + H+ [cytosol] + D-Ribose [extracellular space] | several | 3.A.1.2.- | SULPSESMR1_RS17535 and SULPSESMR1_RS03750 and SULPSESMR1_RS17525 and SULPSESMR1_RS09720 and SULPSESMR1_RS09725 and SULPSESMR1_RS17530 and SULPSESMR1_RS03745 | -
Gly-Leu ABC transporters | H2O [cytosol] + ATP [cytosol] + Gly-Leu [extracellular space] => ADP [cytosol] + Phosphate [cytosol] + H+ [cytosol] + Gly-Leu [cytosol] | several | 3.A.1.5.- | (SULPSESMR1_RS02510 and SULPSESMR1_RS18660 and SULPSESMR1_RS11170 and SULPSESMR1_RS19215 and SULPSESMR1_RS18065 and SULPSESMR1_RS10415 and SULPSESMR1_RS18540 and SULPSESMR1_RS20920 and SULPSESMR1_RS21365) or (SULPSESMR1_RS10405 and SULPSESMR1_RS12425 and SULPSESMR1_RS09395) or (SULPSESMR1_RS10410 and SULPSESMR1_RS00715 and SULPSESMR1_RS18655 and SULPSESMR1_RS18070 and SULPSESMR1_RS02515 and SULPSESMR1_RS21745 and SULPSESMR1_RS21360 and SULPSESMR1_RS20915 and SULPSESMR1_RS11165) or (SULPSESMR1_RS02530 and SULPSESMR1_RS21345 and SULPSESMR1_RS00700 and SULPSESMR1_RS18640 and SULPSESMR1_RS20900 and SULPSESMR1_RS18345 and SULPSESMR1_RS19620) or (SULPSESMR1_RS21730 and SULPSESMR1_RS12415 and SULPSESMR1_RS18085 and SULPSESMR1_RS18520 and SULPSESMR1_RS10395 and SULPSESMR1_RS07320) | -
Biotin ABC transporter | H2O [cytosol] + ATP [cytosol] + BIOT [extracellular space] => ADP [cytosol] + Phosphate [cytosol] + H+ [cytosol] + BIOT [cytosol] | several | - | SULPSESMR1_RS00660 and SULPSESMR1_RS05250 | -
ABC-type manganese permease complex | H2O [cytosol] + ATP [cytosol] + Mn2+ [extracellular space] => ADP [cytosol] + Phosphate [cytosol] + Mn2+ [cytosol] + H+ [cytosol] | several | 3.6.3.35, 3.A.1.15.-, 7.2.2.c | SULPSESMR1_RS14345 and SULPSESMR1_RS14335 and SULPSESMR1_RS14350 and SULPSESMR1_RS14340 | -
O2 transport via diffusion | O2 [extracellular space] <=> O2 [cytosol] | several | - | - | -
Vitamin ABC transport | H2O [cytosol] + ATP [cytosol] + Vitamin B12 [extracellular space] => ADP [cytosol] + Phosphate [cytosol] + H+ [cytosol] + Vitamin B12 [cytosol] | several | - | SULPSESMR1_RS04885 and SULPSESMR1_RS04875 and SULPSESMR1_RS04880 | -
choline transport via proton symport | H+ [extracellular space] + Choline [extracellular space] <=> H+ [cytosol] + Choline [cytosol] | several | - | SULPSESMR1_RS07125 and SULPSESMR1_RS18300 and SULPSESMR1_RS03520 | -
Dipeptide transport via ABC system (gly-glu) | H2O [cytosol] + ATP [cytosol] + gly-glu-L [extracellular space] => ADP [cytosol] + Phosphate [cytosol] + H+ [cytosol] + gly-glu-L [cytosol] | several | - | (SULPSESMR1_RS02510 and SULPSESMR1_RS18660 and SULPSESMR1_RS11170 and SULPSESMR1_RS19215 and SULPSESMR1_RS18065 and SULPSESMR1_RS10415 and SULPSESMR1_RS18540 and SULPSESMR1_RS20920 and SULPSESMR1_RS21365) or (SULPSESMR1_RS09395 and SULPSESMR1_RS12425 and SULPSESMR1_RS10405) or (SULPSESMR1_RS10410 and SULPSESMR1_RS00715 and SULPSESMR1_RS18655 and SULPSESMR1_RS18070 and SULPSESMR1_RS02515 and SULPSESMR1_RS21745 and SULPSESMR1_RS21360 and SULPSESMR1_RS20915 and SULPSESMR1_RS11165) or (SULPSESMR1_RS02530 and SULPSESMR1_RS21345 and SULPSESMR1_RS00700 and SULPSESMR1_RS18640 and SULPSESMR1_RS20900 and SULPSESMR1_RS18345 and SULPSESMR1_RS19620) or (SULPSESMR1_RS21730 and SULPSESMR1_RS12415 and SULPSESMR1_RS18085 and SULPSESMR1_RS18520 and SULPSESMR1_RS07320 and SULPSESMR1_RS10395) | -
oligopeptide-transporting ATPase | H2O [cytosol] + ATP [cytosol] + Ala-Gln [extracellular space] => ADP [cytosol] + Phosphate [cytosol] + H+ [cytosol] + Ala-Gln [cytosol] | several | 3.6.3.23, 3.A.1.5.- | (SULPSESMR1_RS02510 and SULPSESMR1_RS18660 and SULPSESMR1_RS11170 and SULPSESMR1_RS19215 and SULPSESMR1_RS18065 and SULPSESMR1_RS10415 and SULPSESMR1_RS18540 and SULPSESMR1_RS20920 and SULPSESMR1_RS21365) or (SULPSESMR1_RS12425 and SULPSESMR1_RS10405 and SULPSESMR1_RS09395) or (SULPSESMR1_RS10410 and SULPSESMR1_RS00715 and SULPSESMR1_RS18655 and SULPSESMR1_RS18070 and SULPSESMR1_RS02515 and SULPSESMR1_RS21745 and SULPSESMR1_RS21360 and SULPSESMR1_RS20915 and SULPSESMR1_RS11165) or (SULPSESMR1_RS02530 and SULPSESMR1_RS21345 and SULPSESMR1_RS00700 and SULPSESMR1_RS18640 and SULPSESMR1_RS20900 and SULPSESMR1_RS18345 and SULPSESMR1_RS19620) or (SULPSESMR1_RS21730 and SULPSESMR1_RS18085 and SULPSESMR1_RS18520 and SULPSESMR1_RS12415 and SULPSESMR1_RS10395 and SULPSESMR1_RS07320) | -
Uracil permease | H+ [extracellular space] + Uracil [extracellular space] <=> H+ [cytosol] + Uracil [cytosol] | several | 2.A.40.-.- | SULPSESMR1_RS10965 | -
Dipeptide transport via ABC system (met-ala) | H2O [cytosol] + ATP [cytosol] + met-L-ala-L [extracellular space] => ADP [cytosol] + Phosphate [cytosol] + H+ [cytosol] + met-L-ala-L [cytosol] | several | 3.A.1.5.- | (SULPSESMR1_RS02510 and SULPSESMR1_RS18660 and SULPSESMR1_RS11170 and SULPSESMR1_RS19215 and SULPSESMR1_RS18065 and SULPSESMR1_RS10415 and SULPSESMR1_RS18540 and SULPSESMR1_RS20920 and SULPSESMR1_RS21365) or (SULPSESMR1_RS09395 and SULPSESMR1_RS12425 and SULPSESMR1_RS10405) or (SULPSESMR1_RS00715 and SULPSESMR1_RS20915 and SULPSESMR1_RS18655 and SULPSESMR1_RS18070 and SULPSESMR1_RS02515 and SULPSESMR1_RS21745 and SULPSESMR1_RS21360 and SULPSESMR1_RS10410 and SULPSESMR1_RS11165) or (SULPSESMR1_RS02530 and SULPSESMR1_RS21345 and SULPSESMR1_RS00700 and SULPSESMR1_RS18640 and SULPSESMR1_RS20900 and SULPSESMR1_RS18345 and SULPSESMR1_RS19620) or (SULPSESMR1_RS21730 and SULPSESMR1_RS18085 and SULPSESMR1_RS18520 and SULPSESMR1_RS12415 and SULPSESMR1_RS10395 and SULPSESMR1_RS07320) | -
Dipeptide transport via ABC system (gly-asn) | H2O [cytosol] + ATP [cytosol] + gly-asn-L [extracellular space] => ADP [cytosol] + Phosphate [cytosol] + H+ [cytosol] + gly-asn-L [cytosol] | several | 3.A.1.5.- | (SULPSESMR1_RS02510 and SULPSESMR1_RS18660 and SULPSESMR1_RS11170 and SULPSESMR1_RS19215 and SULPSESMR1_RS18065 and SULPSESMR1_RS10415 and SULPSESMR1_RS18540 and SULPSESMR1_RS20920 and SULPSESMR1_RS21365) or (SULPSESMR1_RS10405 and SULPSESMR1_RS12425 and SULPSESMR1_RS09395) or (SULPSESMR1_RS00715 and SULPSESMR1_RS20915 and SULPSESMR1_RS18655 and SULPSESMR1_RS18070 and SULPSESMR1_RS02515 and SULPSESMR1_RS21745 and SULPSESMR1_RS21360 and SULPSESMR1_RS10410 and SULPSESMR1_RS11165) or (SULPSESMR1_RS02530 and SULPSESMR1_RS21345 and SULPSESMR1_RS00700 and SULPSESMR1_RS18640 and SULPSESMR1_RS20900 and SULPSESMR1_RS18345 and SULPSESMR1_RS19620) or (SULPSESMR1_RS21730 and SULPSESMR1_RS12415 and SULPSESMR1_RS18085 and SULPSESMR1_RS18520 and SULPSESMR1_RS10395 and SULPSESMR1_RS07320) | -
oligopeptide-transporting ATPase | H2O [cytosol] + ATP [cytosol] + Ala-His [extracellular space] => ADP [cytosol] + Phosphate [cytosol] + H+ [cytosol] + Ala-His [cytosol] | several | 3.6.3.23, 3.A.1.5.- | (SULPSESMR1_RS02510 and SULPSESMR1_RS18660 and SULPSESMR1_RS11170 and SULPSESMR1_RS19215 and SULPSESMR1_RS18065 and SULPSESMR1_RS10415 and SULPSESMR1_RS18540 and SULPSESMR1_RS20920 and SULPSESMR1_RS21365) or (SULPSESMR1_RS12425 and SULPSESMR1_RS10405 and SULPSESMR1_RS09395) or (SULPSESMR1_RS00715 and SULPSESMR1_RS20915 and SULPSESMR1_RS18655 and SULPSESMR1_RS18070 and SULPSESMR1_RS02515 and SULPSESMR1_RS21745 and SULPSESMR1_RS21360 and SULPSESMR1_RS10410 and SULPSESMR1_RS11165) or (SULPSESMR1_RS02530 and SULPSESMR1_RS21345 and SULPSESMR1_RS00700 and SULPSESMR1_RS18640 and SULPSESMR1_RS20900 and SULPSESMR1_RS18345 and SULPSESMR1_RS19620) or (SULPSESMR1_RS21730 and SULPSESMR1_RS18085 and SULPSESMR1_RS18520 and SULPSESMR1_RS12415 and SULPSESMR1_RS10395 and SULPSESMR1_RS07320) | -
CO2 transporter via diffusion | CO2 [extracellular space] <=> CO2 [cytosol] | several | - | - | -
Copper transport via ABC system | H2O [cytosol] + ATP [cytosol] + Cu2+ [extracellular space] => ADP [cytosol] + Phosphate [cytosol] + Cu2+ [cytosol] + H+ [cytosol] | several | - | SULPSESMR1_RS02245 and SULPSESMR1_RS03630 | -
Copper-transporting ATPase | H2O [cytosol] + ATP [cytosol] + Cu2+ [cytosol] => ADP [cytosol] + Phosphate [cytosol] + Cu2+ [extracellular space] + H+ [cytosol] | several | 3.6.3.-, 3.6.3.4, 3.A.3.-.- | SULPSESMR1_RS02245 and SULPSESMR1_RS03630 | -
Mg2+-importing ATPase | H2O [cytosol] + ATP [cytosol] + Mg [extracellular space] => ADP [cytosol] + Phosphate [cytosol] + H+ [cytosol] + Mg [cytosol] | several | 3.6.3.2, 7.2.2.m | - | -
magnesium transport in/out via permease (no H+) | Mg [cytosol] <=> Mg [extracellular space] | several | 1.A.35.-.- | SULPSESMR1_RS17065 | -

Subsystem: Transport